BR_LR (itsamit/BovineGut): Propanoate metabolism
Organism: an organism or community that the file does not name
17 reactions and 17 genes.
The model file names no subsystems; reactions are grouped by the subsystem or pathway that their identifiers have in BiGG, VMH, KEGG or MetaCyc, so a group may be only a fragment of its pathway.

1. (S)-2-Methyl-3-oxopropanoyl-CoA:pyruvate carboxyltransferase, EC 2.1.3.1
   D-methylmalonyl-CoA + Pyruvate <-> Propionyl-CoA + Oxaloacetate  (c0br)
   Genes: fig|6666666.1104739.peg.241

2. Malonyl CoA pyruvate carboxytransferase, EC 2.1.3.1
   Pyruvate + Malonyl-CoA <-> Acetyl-CoA + Oxaloacetate  (c0br)
   Genes: fig|6666666.1104739.peg.241

3. propanoyl CoA formate C propanoyltransferase, EC 2.3.1.-, 2.3.1.54
   CoA + 2-Oxobutyrate <-> Formate + Propionyl-CoA  (c0br)
   Genes: fig|6666666.1104739.peg.449

4. propanoyl CoA phosphate propanoyltransferase, EC 2.3.1.-, 2.3.1.222, 2.3.1.8
   Phosphate + Propionyl-CoA <-> Propionyl phosphate + CoA  (c0br)
   Genes: fig|6666666.1104739.peg.158

5. ATP propanoate phosphotransferase, EC 2.7.2.1, 2.7.2.15
   Propionate + ATP <-> ADP + Propionyl phosphate  (c0br)
   Genes: fig|6666666.1104739.peg.159

6. 3 oxopropanoate NADP plus oxidoreductase CoA malonylating, EC 1.2.1.-, 1.2.1.18, 1.2.1.75
   3-Oxopropanoate + NADP + CoA <-> NADPH + H+ + Malonyl-CoA  (c0br)
   Genes: fig|6666666.1104739.peg.1038

7. Propane-1,2-diol:NAD+ oxidoreductase, EC 1.1.1.77
   1,2-Propanediol + NAD <-> L-Lactaldehyde + NADH + H+  (c0br)
   Genes: fig|6666666.1104739.peg.872 or fig|6666666.1104739.peg.872

8. (2S,3R)-3-Hydroxybutane-1,2,3-tricarboxylate hydro-lyase, EC 4.2.1.99
   Methylisocitrate <-> cis-2-Methylaconitate + H2O  (c0br)
   Genes: fig|6666666.1104739.peg.520

9. 2-Hydroxybutyrate:NAD+ oxidoreductase, EC 1.1.1.27
   2-Hydroxybutyrate + NAD <-> NADH + H+ + 2-Oxobutyrate  (c0br)
   Genes: fig|6666666.1104739.peg.590

10. (S)-2-Methyl-3-oxopropanoyl-CoA:pyruvate carboxyltransferase, EC 2.1.3.1
   D-methylmalonyl-CoA + Pyruvate <-> Propionyl-CoA + Oxaloacetate  (c0lr)
   Genes: fig|6666666.1104740.peg.1305

11. Malonyl CoA pyruvate carboxytransferase, EC 2.1.3.1
   Malonyl-CoA + Pyruvate <-> Acetyl-CoA + Oxaloacetate  (c0lr)
   Genes: fig|6666666.1104740.peg.1305

12. propanoyl CoA formate C propanoyltransferase, EC 2.3.1.-, 2.3.1.54
   2-Oxobutyrate + CoA <-> Formate + Propionyl-CoA  (c0lr)
   Genes: fig|6666666.1104740.peg.558

13. propanoyl CoA phosphate propanoyltransferase, EC 2.3.1.-, 2.3.1.222, 2.3.1.8
   Phosphate + Propionyl-CoA <-> Propionyl phosphate + CoA  (c0lr)
   Genes: fig|6666666.1104740.peg.2004

14. ATP propanoate phosphotransferase, EC 2.7.2.1, 2.7.2.15
   Propionate + ATP <-> ADP + Propionyl phosphate  (c0lr)
   Genes: fig|6666666.1104740.peg.533 or fig|6666666.1104740.peg.1478

15. 3 oxopropanoate NADP plus oxidoreductase CoA malonylating, EC 1.2.1.-, 1.2.1.18, 1.2.1.75
   3-Oxopropanoate + NADP + CoA <-> NADPH + H+ + Malonyl-CoA  (c0lr)
   Genes: fig|6666666.1104740.peg.1033

16. (S)-Methylmalonyl-CoA hydrolase, EC 3.1.2.17
   H2O + D-methylmalonyl-CoA <-> Methylmalonate + CoA + H+  (c0lr)
   Genes: fig|6666666.1104740.peg.554

17. 2-Hydroxybutyrate:NAD+ oxidoreductase, EC 1.1.1.27
   2-Hydroxybutyrate + NAD <-> NADH + H+ + 2-Oxobutyrate  (c0lr)
   Genes: fig|6666666.1104740.peg.1623 or fig|6666666.1104740.peg.2034

Genes: fig|6666666.1104739.peg.241, fig|6666666.1104739.peg.449, fig|6666666.1104739.peg.1038, fig|6666666.1104739.peg.158, fig|6666666.1104739.peg.872, fig|6666666.1104739.peg.159, fig|6666666.1104739.peg.520, fig|6666666.1104739.peg.590, fig|6666666.1104740.peg.1305, fig|6666666.1104740.peg.558, fig|6666666.1104740.peg.1033, fig|6666666.1104740.peg.2004, fig|6666666.1104740.peg.533, fig|6666666.1104740.peg.1478, fig|6666666.1104740.peg.554, fig|6666666.1104740.peg.1623, fig|6666666.1104740.peg.2034